One subsystem of SRR9220115.asm1 (Gibbons-Lab/2021_microbiome_course_data), a genome-scale metabolic model of an organism or community that the file does not name: 161 reactions and 29 genes (part 1 of 2).
The model file names no subsystems; reactions are grouped by the subsystem or pathway that their identifiers have in BiGG, VMH, KEGG or MetaCyc, so a group may be only a fragment of its pathway.

1. 2 acyl acyl carrier protein glycerophospho glycerol acyltransferase  n C160
   2-Acyl-sn-glycero-3-phosphoglycerol (n-C16:1) + Cis-hexadec-9-enoyl-[acyl-carrier protein] (n-C16:1) => Acyl carrier protein + Phosphatidylglycerol (dihexadec-9-enoyl, n-C16:1)  (cytosol)
   Genes: k141_261_38

2. 2 acyl acyl carrier protein glycerophospho glycerol acyltransferase  n C160
   2-Acyl-sn-glycero-3-phosphoethanolamine (n-C16:1) + Cis-hexadec-9-enoyl-[acyl-carrier protein] (n-C16:1) => Acyl carrier protein + Phosphatidylethanolamine (dihexadec-9enoyl, n-C16:1)  (cytosol)
   Genes: k141_261_38

3. 2-acyl-glycerophospho-ethanolamine acyltransferase (n-C14:0)
   2-Acyl-sn-glycero-3-phosphoethanolamine (n-C14:0) + ATP + Tetradecanoate (n-C14:0) => AMP + Phosphatidylethanolamine (ditetradecanoyl, n-C14:0) + Diphosphate  (cytosol)
   Genes: k141_261_37
   MetaNetX MNXR94758

4. 2-acyl-glycerophospho-ethanolamine acyltransferase (n-C16:0), EC 2.3.1.40
   2-Acyl-sn-glycero-3-phosphoethanolamine (n-C16:0) + ATP + Hexadecanoate (n-C16:0) => AMP + Phosphatidylethanolamine (dihexadecanoyl, n-C16:0) + Diphosphate  (cytosol)
   Genes: k141_261_37
   MetaNetX MNXR94760

5. 2-acyl-glycerophospho-ethanolamine acyltransferase (n-C18:0), EC 2.3.1.40
   2-Acyl-sn-glycero-3-phosphoethanolamine (n-C18:0) + ATP + Octadecanoate (n-C18:0) => AMP + Phosphatidylethanolamine (dioctadecanoyl, n-C18:0) + Diphosphate  (cytosol)
   Genes: k141_261_37
   MetaNetX MNXR94762

6. 2-acyl-glycerophospho-ethanolamine acyltransferase (n-C18:1)
   2-Acyl-sn-glycero-3-phosphoethanolamine (n-C18:1) + ATP + Octadecenoate (n-C18:1) => AMP + Phosphatidylethanolamine (dioctadec-11-enoyl, n-C18:1) + Diphosphate  (cytosol)
   Genes: k141_261_37
   MetaNetX MNXR94763

7. 2-acyl-glycerophospho-glycerol acyltransferase (n-C14:0)
   2-Acyl-sn-glycero-3-phosphoglycerol (n-C14:0) + ATP + Tetradecanoate (n-C14:0) => AMP + Phosphatidylglycerol (ditetradecanoyl, n-C14:0) + Diphosphate  (cytosol)
   Genes: k141_261_37
   MetaNetX MNXR94772

8. 2-acyl-glycerophospho-glycerol acyltransferase (n-C16:0)
   2-Acyl-sn-glycero-3-phosphoglycerol (n-C16:0) + ATP + Hexadecanoate (n-C16:0) => AMP + Phosphatidylglycerol (dihexadecanoyl, n-C16:0) + Diphosphate  (cytosol)
   Genes: k141_261_37
   MetaNetX MNXR94774

9. 2-acyl-glycerophospho-glycerol acyltransferase (n-C18:0)
   2-Acyl-sn-glycero-3-phosphoglycerol (n-C18:0) + ATP + Octadecanoate (n-C18:0) => AMP + Phosphatidylglycerol (dioctadecanoyl, n-C18:0) + Diphosphate  (cytosol)
   Genes: k141_261_37
   MetaNetX MNXR94776

10. 2-acyl-glycerophospho-glycerol acyltransferase (n-C18:1)
   2-Acyl-sn-glycero-3-phosphoglycerol (n-C18:1) + ATP + Octadecenoate (n-C18:1) => AMP + Phosphatidylglycerol (dioctadec-11-enoyl, n-C18:1) + Diphosphate  (cytosol)
   Genes: k141_261_37
   MetaNetX MNXR94777

11. Acyl-(acyl carrier protein):phosphate acyltransferase (C12:0)
   Dodecanoyl-ACP (n-C12:0ACP) + H+ + Phosphate => Acyl carrier protein + Dodecanoly-phosphate (n-C12:0)  (cytosol)
   Genes: k141_229_54 or (k141_229_50 and k141_229_54)
   MetaNetX MNXR95395

12. Acyl-phosphate:glycerol-3-phosphate acyltransferase (C12:0)
   Dodecanoly-phosphate (n-C12:0) + Glycerol 3-phosphate => 1-dodecanoyl-sn-glycerol 3-phosphate + H+ + Phosphate  (cytosol)
   Genes: k141_68_20
   MetaNetX MNXR95869

13. 1-tetradecanoyl-sn-glycerol 3-phosphate O-acyltransferase (n-C12:0), EC 2.3.1.51
   1-dodecanoyl-sn-glycerol 3-phosphate + Dodecanoyl-ACP (n-C12:0ACP) => Acyl carrier protein + 1,2-didodecanoyl-sn-glycerol 3-phosphate  (cytosol)
   Genes: k141_244_2
   MetaNetX MNXR95558

14. CDP-diacylglycerol synthetase (n-C12:0), EC 2.7.7.41
   CTP + H+ + 1,2-didodecanoyl-sn-glycerol 3-phosphate => CDP-1,2-didodecanoylglycerol + Diphosphate  (cytosol)
   Genes: k141_114_3 or k141_29_41
   MetaNetX MNXR97154

15. CDP-Diacylglycerol pyrophostatase (n-C12:0), EC 3.6.1.26
   CDP-1,2-didodecanoylglycerol + H2O => CMP + 2 H+ + 1,2-didodecanoyl-sn-glycerol 3-phosphate  (cytosol)
   Genes: k141_101_20
   MetaNetX MNXR96500

16. Phosphatidate phosphatase (n-C12:0)
   H2O + 1,2-didodecanoyl-sn-glycerol 3-phosphate => 1,2-Diacyl-sn-glycerol (didodecanoyl, n-C12:0) + Phosphate  (cytosol)
   Genes: k141_283_24
   MetaNetX MNXR102347

17. Diacylglycerol kinase (n-C12:0)
   1,2-Diacyl-sn-glycerol (didodecanoyl, n-C12:0) + ATP => ADP + H+ + 1,2-didodecanoyl-sn-glycerol 3-phosphate  (cytosol)
   Genes: k141_248_18
   MetaNetX MNXR97091

18. Phosphatidylglycerol synthase (n-C12:0), EC 2.7.8.5
   CDP-1,2-didodecanoylglycerol + Glycerol 3-phosphate => CMP + H+ + Phosphatidylglycerophosphate (didodecanoyl, n-C12:0)  (cytosol)
   Genes: k141_280_20
   MetaNetX MNXR102589

19. Phosphatidylglycerol phosphate phosphatase (n-C14:0), EC 3.1.3.27
   H2O + Phosphatidylglycerophosphate (didodecanoyl, n-C12:0) => Phosphatidylglycerol (didodecanoyl, n-C12:0) + Phosphate  (cytosol)
   Genes: k141_241_29 or k141_283_24
   MetaNetX MNXR102560

20. Phosphatidylserine syntase (n-C12:0), EC 2.7.8.8
   CDP-1,2-didodecanoylglycerol + L-Serine => CMP + H+ + Phosphatidylserine (didodecanoyl, n-C12:0)  (cytosol)
   Genes: k141_269_66
   MetaNetX MNXR103266

21. Phosphatidylserine decarboxylase (n-C12:0), EC 4.1.1.65
   H+ + Phosphatidylserine (didodecanoyl, n-C12:0) => CO2 + Phosphatidylethanolamine (didodecanoyl, n-C12:0)  (cytosol)
   Genes: k141_31_41
   MetaNetX MNXR103229

22. Acylphosphatase (C12:0)
   Dodecanoly-phosphate (n-C12:0) + H2O => Dodecanoate (n-C12:0) + 2 H+ + Phosphate  (cytosol)
   Genes: k141_229_157
   MetaNetX MNXR95876

23. 2-acyl-glycerophospho-ethanolamine acyltransferase (n-C12:0)
   2-Acyl-sn-glycero-3-phosphoethanolamine (n-C12:0) + ATP + Dodecanoate (n-C12:0) => AMP + Phosphatidylethanolamine (didodecanoyl, n-C12:0) + Diphosphate  (cytosol)
   Genes: k141_261_37
   MetaNetX MNXR94757

24. 2-acyl-glycerophospho-glycerol acyltransferase (n-C12:0)
   2-Acyl-sn-glycero-3-phosphoglycerol (n-C12:0) + ATP + Dodecanoate (n-C12:0) => AMP + Phosphatidylglycerol (didodecanoyl, n-C12:0) + Diphosphate  (cytosol)
   Genes: k141_261_37
   MetaNetX MNXR94771

25. Acyl-(acyl carrier protein):phosphate acyltransferase (C14:1)
   H+ + Phosphate + Cis-tetradec-7-enoyl-[acyl-carrier protein] (n-C14:1) => Acyl carrier protein + Tetradecanoyl-phosphate (n-C14:1)  (cytosol)
   Genes: k141_229_54 or (k141_229_50 and k141_229_54)
   MetaNetX MNXR95397

26. Acyl-phosphate:glycerol-3-phosphate acyltransferase (C14:1)
   Glycerol 3-phosphate + Tetradecanoyl-phosphate (n-C14:1) => 1-tetradec-7-enoyl-sn-glycerol 3-phosphate + H+ + Phosphate  (cytosol)
   Genes: k141_68_20
   MetaNetX MNXR95871

27. 1-tetradec-7-enoyl-sn-glycerol 3-phosphate O-acyltransferase (n-C14:1), EC 2.3.1.51
   1-tetradec-7-enoyl-sn-glycerol 3-phosphate + Cis-tetradec-7-enoyl-[acyl-carrier protein] (n-C14:1) => Acyl carrier protein + 1,2-ditetradec-7-enoyl-sn-glycerol 3-phosphate  (cytosol)
   Genes: k141_244_2
   MetaNetX MNXR95560

28. CDP-diacylglycerol synthetase (n-C14:1), EC 2.7.7.41
   CTP + H+ + 1,2-ditetradec-7-enoyl-sn-glycerol 3-phosphate => CDP-1,2-ditetradec-7-enoylglycerol + Diphosphate  (cytosol)
   Genes: k141_114_3 or k141_29_41
   MetaNetX MNXR97156

29. CDP-Diacylglycerol pyrophostatase (n-C14:1), EC 3.6.1.26
   CDP-1,2-ditetradec-7-enoylglycerol + H2O => CMP + 2 H+ + 1,2-ditetradec-7-enoyl-sn-glycerol 3-phosphate  (cytosol)
   Genes: k141_101_20
   MetaNetX MNXR96502

30. Phosphatidate phosphatase (n-C14:1)
   H2O + 1,2-ditetradec-7-enoyl-sn-glycerol 3-phosphate => 1,2-Diacyl-sn-glycerol (ditetradec-7-enoyl, n-C14:1) + Phosphate  (cytosol)
   Genes: k141_283_24
   MetaNetX MNXR102349

31. Diacylglycerol kinase (n-C14:1)
   1,2-Diacyl-sn-glycerol (ditetradec-7-enoyl, n-C14:1) + ATP => ADP + H+ + 1,2-ditetradec-7-enoyl-sn-glycerol 3-phosphate  (cytosol)
   Genes: k141_248_18
   MetaNetX MNXR97093

32. Phosphatidylglycerol synthase (n-C14:1)
   CDP-1,2-ditetradec-7-enoylglycerol + Glycerol 3-phosphate => CMP + H+ + Phosphatidylglycerophosphate (ditetradec-7-enoyl, n-C14:1)  (cytosol)
   Genes: k141_280_20
   MetaNetX MNXR102591

33. Phosphatidylglycerol phosphate phosphatase (n-C14:1)
   H2O + Phosphatidylglycerophosphate (ditetradec-7-enoyl, n-C14:1) => Phosphatidylglycerol (ditetradec-7-enoyl, n-C14:1) + Phosphate  (cytosol)
   Genes: k141_241_29 or k141_283_24
   MetaNetX MNXR102562

34. Phosphatidylserine syntase (n-C14:1)
   CDP-1,2-ditetradec-7-enoylglycerol + L-Serine => CMP + H+ + Phosphatidylserine (ditetradec-7-enoyl, n-C14:1)  (cytosol)
   Genes: k141_269_66
   MetaNetX MNXR103268

35. Phosphatidylserine decarboxylase (n-C14:1)
   H+ + Phosphatidylserine (ditetradec-7-enoyl, n-C14:1) => CO2 + Phosphatidylethanolamine (ditetradec-7-enoyl, n-C14:1)  (cytosol)
   Genes: k141_31_41
   MetaNetX MNXR103231

36. Acylphosphatase (C14:1)
   H2O + Tetradecanoyl-phosphate (n-C14:1) => 2 H+ + Phosphate + Tetradecenoate (n-C14:1)  (cytosol)
   Genes: k141_229_157
   MetaNetX MNXR95878

37. 2-acyl-glycerophospho-ethanolamine acyltransferase (n-C14:1)
   2-Acyl-sn-glycero-3-phosphoethanolamine (n-C14:1) + ATP + Tetradecenoate (n-C14:1) => AMP + Phosphatidylethanolamine (ditetradec-7-enoyl, n-C14:1) + Diphosphate  (cytosol)
   Genes: k141_261_37
   MetaNetX MNXR94759

38. 2-acyl-glycerophospho-glycerol acyltransferase (n-C14:1)
   2-Acyl-sn-glycero-3-phosphoglycerol (n-C14:1) + ATP + Tetradecenoate (n-C14:1) => AMP + Phosphatidylglycerol (ditetradec-7-enoyl, n-C14:1) + Diphosphate  (cytosol)
   Genes: k141_261_37
   MetaNetX MNXR94773

39. Acyl-(acyl carrier protein):phosphate acyltransferase (C16:1)
   H+ + Cis-hexadec-9-enoyl-[acyl-carrier protein] (n-C16:1) + Phosphate => Acyl carrier protein + Hexadecanoyl-phosphate (n-C16:1)  (cytosol)
   Genes: k141_229_54 or (k141_229_50 and k141_229_54)
   MetaNetX MNXR95399

40. Acyl-phosphate:glycerol-3-phosphate acyltransferase (C16:1)
   Glycerol 3-phosphate + Hexadecanoyl-phosphate (n-C16:1) => 1-hexadec-9-enoyl-sn-glycerol 3-phosphate + H+ + Phosphate  (cytosol)
   Genes: k141_68_20
   MetaNetX MNXR95873

41. 1-hexadec-7-enoyl-sn-glycerol 3-phosphate O-acyltransferase (n-C16:1), EC 2.3.1.51
   1-hexadec-9-enoyl-sn-glycerol 3-phosphate + Cis-hexadec-9-enoyl-[acyl-carrier protein] (n-C16:1) => Acyl carrier protein + 1,2-dihexadec-9-enoyl-sn-glycerol 3-phosphate  (cytosol)
   Genes: k141_244_2
   MetaNetX MNXR95564

42. CDP-diacylglycerol synthetase (n-C16:1), EC 2.7.7.41
   CTP + H+ + 1,2-dihexadec-9-enoyl-sn-glycerol 3-phosphate => CDP-1,2-dihexadec-9-enoylglycerol + Diphosphate  (cytosol)
   Genes: k141_114_3 or k141_29_41
   MetaNetX MNXR97159

43. CDP-Diacylglycerol pyrophostatase (n-C16:1), EC 3.6.1.26
   CDP-1,2-dihexadec-9-enoylglycerol + H2O => CMP + 2 H+ + 1,2-dihexadec-9-enoyl-sn-glycerol 3-phosphate  (cytosol)
   Genes: k141_101_20
   MetaNetX MNXR96505

44. Phosphatidate phosphatase (n-C16:1)
   H2O + 1,2-dihexadec-9-enoyl-sn-glycerol 3-phosphate => 1,2-Diacyl-sn-glycerol (dihexadec-9-enoyl, n-C16:1) + Phosphate  (cytosol)
   Genes: k141_283_24
   MetaNetX MNXR102353

45. Diacylglycerol kinase (n-C16:1)
   1,2-Diacyl-sn-glycerol (dihexadec-9-enoyl, n-C16:1) + ATP => ADP + H+ + 1,2-dihexadec-9-enoyl-sn-glycerol 3-phosphate  (cytosol)
   Genes: k141_248_18
   MetaNetX MNXR97097

46. Phosphatidylglycerol synthase (n-C16:1), EC 2.7.8.5
   CDP-1,2-dihexadec-9-enoylglycerol + Glycerol 3-phosphate => CMP + H+ + Phosphatidylglycerophosphate (dihexadec-9-enoyl, n-C16:1)  (cytosol)
   Genes: k141_280_20
   MetaNetX MNXR102594

47. Phosphatidylglycerol phosphate phosphatase (n-C16:1), EC 3.1.3.27
   H2O + Phosphatidylglycerophosphate (dihexadec-9-enoyl, n-C16:1) => Phosphatidylglycerol (dihexadec-9-enoyl, n-C16:1) + Phosphate  (cytosol)
   Genes: k141_241_29 or k141_283_24
   MetaNetX MNXR102565

48. Phosphatidylserine syntase (n-C16:1), EC 2.7.8.8
   CDP-1,2-dihexadec-9-enoylglycerol + L-Serine => CMP + H+ + Phosphatidylserine (dihexadec-9-enoyl, n-C16:1)  (cytosol)
   Genes: k141_269_66
   MetaNetX MNXR103270

49. Phosphatidylserine decarboxylase (n-C16:1), EC 4.1.1.65
   H+ + Phosphatidylserine (dihexadec-9-enoyl, n-C16:1) => CO2 + Phosphatidylethanolamine (dihexadec-9enoyl, n-C16:1)  (cytosol)
   Genes: k141_31_41
   MetaNetX MNXR103233

50. Acylphosphatase (C16:1)
   H2O + Hexadecanoyl-phosphate (n-C16:1) => 2 H+ + Hexadecenoate (n-C16:1) + Phosphate  (cytosol)
   Genes: k141_229_157
   MetaNetX MNXR95880

51. 2-acyl-glycerophospho-ethanolamine acyltransferase (n-C16:1)
   2-Acyl-sn-glycero-3-phosphoethanolamine (n-C16:1) + ATP + Hexadecenoate (n-C16:1) => AMP + Phosphatidylethanolamine (dihexadec-9enoyl, n-C16:1) + Diphosphate  (cytosol)
   Genes: k141_261_37
   MetaNetX MNXR94761

52. 2-acyl-glycerophospho-glycerol acyltransferase (n-C16:1)
   2-Acyl-sn-glycero-3-phosphoglycerol (n-C16:1) + ATP + Hexadecenoate (n-C16:1) => AMP + Phosphatidylglycerol (dihexadec-9-enoyl, n-C16:1) + Diphosphate  (cytosol)
   Genes: k141_261_37
   MetaNetX MNXR94775

53. Aldose reductase (acetol)
   Acetol cytosol + H+ + NADH => (R)-Propane-1,2-diol + NAD+  (cytosol)
   Genes: k141_101_51
   MetaNetX MNXR95790

54. Glycerophosphodiester phosphodiesterase (Glycerophosphocholine), EC 3.1.4.2, 3.1.4.46
   Sn-Glycero-3-phosphocholine + H2O => Choline + Glycerol 3-phosphate + H+  (cytosol)
   Genes: k141_150_107 or k141_79_53
   Rhea 16061, 16062; KEGG R01030; MetaNetX MNXR100410

55. Glycerol-3-phosphate acyltransferase (C12:0), EC 2.3.1.15
   Dodecanoyl-ACP (n-C12:0ACP) + Glycerol 3-phosphate => 1-dodecanoyl-sn-glycerol 3-phosphate + Acyl carrier protein  (cytosol)
   Genes: k141_229_54 or k141_248_17 or (k141_229_50 and k141_248_17)
   MetaNetX MNXR99854

56. Glycerol-3-phosphate acyltransferase (C14:1), EC 2.3.1.15
   Glycerol 3-phosphate + Cis-tetradec-7-enoyl-[acyl-carrier protein] (n-C14:1) => 1-tetradec-7-enoyl-sn-glycerol 3-phosphate + Acyl carrier protein  (cytosol)
   Genes: k141_248_17 or (k141_229_50 and k141_248_17)
   MetaNetX MNXR99856

57. Glycerol-3-phosphate acyltransferase (C16:1), EC 2.3.1.15
   Glycerol 3-phosphate + Cis-hexadec-9-enoyl-[acyl-carrier protein] (n-C16:1) => 1-hexadec-9-enoyl-sn-glycerol 3-phosphate + Acyl carrier protein  (cytosol)
   Genes: k141_229_54 or k141_248_17 or (k141_229_50 and k141_248_17)
   MetaNetX MNXR99859

58. Glycerol 3 phosphate dehydrogenase  NAD, EC 1.1.1.8, 1.1.1.94
   Dihydroxyacetone phosphate + H+ + NADH <=> Glycerol 3-phosphate + NAD+  (cytosol)
   Genes: k141_250_7
   Rhea 11092, 11093; KEGG R00842; MetaNetX MNXR99876

59. Glycerol 3 phosphate dehydrogenase  menaquinone 7
   Glycerol 3-phosphate + Menaquinone 7 => Dihydroxyacetone phosphate + Menaquinol 7  (cytosol)
   Genes: k141_150_83
   MetaNetX MNXR99879

60. Phosphatidylglycerol synthase (n-C14:0)
   CDP-1,2-ditetradecanoylglycerol + Glycerol 3-phosphate => CMP + H+ + Phosphatidylglycerophosphate (ditetradecanoyl, n-C14:0)  (cytosol)
   Genes: k141_280_20
   MetaNetX MNXR102590

61. Phosphatidylglycerol phosphate phosphatase (n-C14:0)
   H2O + Phosphatidylglycerophosphate (ditetradecanoyl, n-C14:0) => Phosphatidylglycerol (ditetradecanoyl, n-C14:0) + Phosphate  (cytosol)
   Genes: k141_241_29 or k141_283_24
   MetaNetX MNXR102561

62. Phosphatidylglycerol synthase (n-C16:0), EC 2.7.8.5
   CDP-1,2-dihexadecanoylglycerol + Glycerol 3-phosphate => CMP + H+ + Phosphatidylglycerophosphate (dihexadecanoyl, n-C16:0)  (cytosol)
   Genes: k141_280_20
   MetaNetX MNXR102592

63. Phosphatidylglycerol phosphate phosphatase (n-C16:0), EC 3.1.3.27
   H2O + Phosphatidylglycerophosphate (dihexadecanoyl, n-C16:0) => Phosphatidylglycerol (dihexadecanoyl, n-C16:0) + Phosphate  (cytosol)
   Genes: k141_241_29 or k141_283_24
   MetaNetX MNXR102563

64. Phosphatidylglycerol synthase (n-C18:0), EC 2.7.8.5
   CDP-1,2-dioctadecanoylglycerol + Glycerol 3-phosphate => CMP + H+ + Phosphatidylglycerophosphate (dioctadecanoyl, n-C18:0)  (cytosol)
   Genes: k141_280_20
   MetaNetX MNXR102595

65. Phosphatidylglycerol phosphate phosphatase (n-C18:0), EC 3.1.3.27
   H2O + Phosphatidylglycerophosphate (dioctadecanoyl, n-C18:0) => Phosphatidylglycerol (dioctadecanoyl, n-C18:0) + Phosphate  (cytosol)
   Genes: k141_241_29 or k141_283_24
   MetaNetX MNXR102566

66. Phosphatidylglycerol synthase (n-C18:1), EC 2.7.8.5
   CDP-1,2-dioctadec-11-enoylglycerol + Glycerol 3-phosphate => CMP + H+ + Phosphatidylglycerophosphate (dioctadec-11-enoyl, n-C18:1)  (cytosol)
   Genes: k141_280_20
   MetaNetX MNXR102596

67. Phosphatidylglycerol phosphate phosphatase (n-C18:1), EC 3.1.3.27
   H2O + Phosphatidylglycerophosphate (dioctadec-11-enoyl, n-C18:1) => Phosphatidylglycerol (dioctadec-11-enoyl, n-C18:1) + Phosphate  (cytosol)
   Genes: k141_241_29 or k141_283_24
   MetaNetX MNXR102567

68. Glycerophosphodiester phosphodiesterase (Glycerophosphocholine), EC 3.1.4.2, 3.1.4.46
   Sn-Glycero-3-phosphocholine + H2O => Choline + Glycerol 3-phosphate + H+  (periplasm)
   Genes: k141_79_53
   Rhea 16061, 16062; KEGG R01030; MetaNetX MNXR100410

69. Glycerophosphodiester phosphodiesterase (Glycerophosphoserine), EC 3.1.4.46
   Glycerophosphoserine + H2O => Glycerol 3-phosphate + H+ + L-Serine  (cytosol)
   Genes: k141_150_107 or k141_79_53
   Rhea 29875, 29876; MetaNetX MNXR100412

70. Glycerophosphodiester phosphodiesterase (Glycerophosphoserine), EC 3.1.4.46
   Glycerophosphoserine + H2O => Glycerol 3-phosphate + H+ + L-Serine  (periplasm)
   Genes: k141_79_53
   Rhea 29875, 29876; MetaNetX MNXR100412

71. Glycerophosphodiester phosphodiesterase (Glycerophosphoinositol), EC 3.1.4.44
   Sn-Glycero-3-phospho-1-inositol + H2O => Glycerol 3-phosphate + H+ + Myo-Inositol  (cytosol)
   Genes: k141_150_107 or k141_79_53
   Rhea 16501, 16502; KEGG R01193; MetaNetX MNXR100414

72. Glycerophosphodiester phosphodiesterase (Glycerophosphoinositol), EC 3.1.4.44
   Sn-Glycero-3-phospho-1-inositol + H2O => Glycerol 3-phosphate + H+ + Myo-Inositol  (periplasm)
   Genes: k141_79_53
   Rhea 16501, 16502; KEGG R01193; MetaNetX MNXR100414

73. Lysophospholipase L2 (2-acylglycerophosphotidate, n-C12:0), EC 3.1.1.5
   2-dodecanoyl-sn-glycerol 3-phosphate + H2O => Dodecanoate (n-C12:0) + Glycerol 3-phosphate + 2 H+  (cytosol)
   Genes: k141_67_57
   MetaNetX MNXR101162

74. Lysophospholipase L2 (2-acylglycerophosphotidate, n-C14:1), EC 3.1.1.5
   2-tetradec-7-enoyl-sn-glycerol 3-phosphate + H2O => Glycerol 3-phosphate + 2 H+ + Tetradecenoate (n-C14:1)  (cytosol)
   Genes: k141_67_57
   MetaNetX MNXR101164

75. Lysophospholipase L2 (2-acylglycerophosphotidate, n-C16:1)
   2-hexadec-9-enoyl-sn-glycerol 3-phosphate + H2O => Glycerol 3-phosphate + 2 H+ + Hexadecenoate (n-C16:1)  (cytosol)
   Genes: k141_67_57
   MetaNetX MNXR101166

76. Lysophospholipase L2 (2-acylglycerophosphoethanolamine, n-C12:0)
   2-Acyl-sn-glycero-3-phosphoethanolamine (n-C12:0) + H2O => Dodecanoate (n-C12:0) + Sn-Glycero-3-phosphoethanolamine + H+  (cytosol)
   Genes: k141_67_57
   MetaNetX MNXR101183

77. Glycerophosphodiester phosphodiesterase (Glycerophosphoethanolamine), EC 3.1.4.2, 3.1.4.46
   Sn-Glycero-3-phosphoethanolamine + H2O => Ethanolamine + Glycerol 3-phosphate + H+  (cytosol)
   Genes: k141_150_107 or k141_79_53
   Rhea 29319, 29320; KEGG R01470; MetaNetX MNXR100411

78. Lysophospholipase L2 (2-acylglycerophosphoethanolamine, n-C14:1)
   2-Acyl-sn-glycero-3-phosphoethanolamine (n-C14:1) + H2O => Sn-Glycero-3-phosphoethanolamine + H+ + Tetradecenoate (n-C14:1)  (cytosol)
   Genes: k141_67_57
   MetaNetX MNXR101185

79. Lysophospholipase L2 (2-acylglycerophosphoethanolamine, n-C16:1)
   2-Acyl-sn-glycero-3-phosphoethanolamine (n-C16:1) + H2O => Sn-Glycero-3-phosphoethanolamine + H+ + Hexadecenoate (n-C16:1)  (cytosol)
   Genes: k141_67_57
   MetaNetX MNXR101187

80. Lysophospholipase L2 (2-acylglycerophosphoglycerol, n-C12:0)
   2-Acyl-sn-glycero-3-phosphoglycerol (n-C12:0) + H2O => Dodecanoate (n-C12:0) + Glycerophosphoglycerol + H+  (cytosol)
   Genes: k141_67_57
   MetaNetX MNXR101190

81. Glycerophosphodiester phosphodiesterase (Glycerophosphoglycerol), EC 3.1.4.46
   Glycerophosphoglycerol + H2O => Glycerol 3-phosphate + Glycerol + H+  (cytosol)
   Genes: k141_150_107 or k141_79_53
   MetaNetX MNXR100413

Subsystem: Glycerophospholipid metabolism